One subsystem of AGORA2 Ureaplasma parvum serovar 3 str ATCC 700970, a genome-scale metabolic model of Ureaplasma parvum serovar 3 str ATCC 700970, version 2.01: 9 reactions and 9 genes.

1. 2-Deoxy-D-ribose-5-phosphate acetaldehyde-lyase, EC 4.1.2.4
   2-deoxy-D-ribose 5-phosphate(2-) ⇌ Acetaldehyde + Glyceraldehyde 3-phosphate  (cytosol)
   Genes: UU_RS03125

2. Transaldolase, EC 2.2.1.2
   Glyceraldehyde 3-phosphate + Sedoheptulose 7-phosphate ⇌ D-Erythrose 4-phosphate + D-Fructose 6-phosphate  (cytosol)

3. Sedoheptulose 1,7-bisphosphate D-glyceraldehyde-3-phosphate-lyase, EC 4.1.2.13
   Sedoheptulose 1,7-bisphosphate ⇌ Dihydroxyacetone phosphate + D-Erythrose 4-phosphate  (cytosol)
   Genes: UU_RS03185

4. Transketolase, EC 2.2.1.1
   D-Erythrose 4-phosphate + D-xylulose 5-phosphate(2-) ⇌ D-Fructose 6-phosphate + Glyceraldehyde 3-phosphate  (cytosol)
   Genes: 273119.6.609_42.peg

5. Transketolase, EC 2.2.1.1
   alpha-D-Ribose 5-phosphate + D-xylulose 5-phosphate(2-) ⇌ Glyceraldehyde 3-phosphate + Sedoheptulose 7-phosphate  (cytosol)
   Genes: 273119.6.609_42.peg

6. ATPSedoheptulose 7-phosphate 1-phosphotransferase, EC 2.7.1.11
   ATP + Sedoheptulose 7-phosphate → ADP + proton + Sedoheptulose 1,7-bisphosphate  (cytosol)
   Genes: UU_RS00975 or UU_RS00455

7. Phosphoribosylpyrophosphate Synthetase, EC 2.7.6.1
   ATP + alpha-D-Ribose 5-phosphate ⇌ AMP + proton + 5-Phospho-alpha-D-ribose 1-diphosphate  (cytosol)
   Genes: WP_010891707.1 or UU_RS01010

8. Ribose-5-Phosphate Isomerase, EC 5.3.1.6
   alpha-D-Ribose 5-phosphate ⇌ D-ribulose 5-phosphate(2-)  (cytosol)
   Genes: UU_RS00045

9. Ribulose 5-Phosphate 3-Epimerase, EC 5.1.3.1
   D-ribulose 5-phosphate(2-) ⇌ D-xylulose 5-phosphate(2-)  (cytosol)
   Genes: UU_RS02385

Subsystem: Pentose phosphate pathway